Organism: Rattus norvegicus
Category: Metabolite Pathway / Metabolic
Propagated by homology from SMP0020450

Reactions among these elements
1. Dihydroxyacetone phosphate + NADH => Glycerol 3-phosphate + NAD; catalysed by Glycerol-3-phosphate dehydrogenase [NAD(+)], cytoplasmic
2. Tetracosanoyl-CoA   + Glycerol 3-phosphate => Coenzyme A + LysoPA(24:0/0:0); catalysed by Glycerol-3-phosphate acyltransferase (Gpat2)
3. LysoPA(24:0/0:0) + Docosadienoyl-CoA => Coenzyme A + PA(24:0/22:2(13Z,16Z)); catalysed by 1-Acyl-sn-glycerol-3-phosphate acyltransferase
4. PA(24:0/22:2(13Z,16Z)) + Water => DG(24:0/22:2(13Z,16Z)/0:0) + Phosphate; catalysed by Phosphatidate phosphatase
5. DG(24:0/22:2(13Z,16Z)/0:0) + Tetracosanoyl-CoA   => TG(24:0/22:2(13Z,16Z)/24:0) + Coenzyme A; catalysed by Diacylglycerol O-acyltransferase

Proteins
Glycerol-3-phosphate dehydrogenase [NAD(+)], cytoplasmic (Gpd1, Q5I0F4)

Metabolites
Coenzyme A; DG(24:0/22:2(13Z,16Z)/0:0); Dihydroxyacetone phosphate; Docosadienoyl-CoA; Glycerol 3-phosphate; Hydrogen Ion; LysoPA(24:0/0:0); NAD; NADH; PA(24:0/22:2(13Z,16Z)); Phosphate; Tetracosanoyl-CoA  ; TG(24:0/22:2(13Z,16Z)/24:0); Water

Description
A triglyceride (TG, triacylglycerol, TAG, or triacylglyceride) is an ester derived from glycerol and three fatty acids. Triglycerides are the main constituents of body fat in humans and other animals, as well as vegetable fat. They are also present in the blood to enable the bidirectional transference of adipose fat and blood glucose from the liver, and are a major component of human skin oils. (Wikipedia) De novo biosynthesis of triglycerides is also known as the phosphatidic acid pathway, and it is mainly associated with the liver and adipose tissue. All membrane-localized enzymes are coloured dark green in the image. First, dihydroxyacetone phosphate (or glycerone phosphate) from glycolysis is used by the cytosolic enzyme glycerol-3-phosphate dehydrogenase [NAD(+)] to synthesize sn-glycerol 3-phosphate. Second, the mitochondrial outer membrane enzyme glycerol-3-phosphate acyltransferase esterifies an acyl-group to the sn-1 position of sn-glycerol 3-phosphate to form 1-acyl-sn-glycerol 3-phosphate (lysophosphatidic acid or LPA). The next three steps are localized to the endoplasmic reticulum membrane. The enzyme 1-acyl-sn-glycerol-3-phosphate acyltransferase converts LPA into phosphatidic acid (1,2-diacyl-sn-glycerol 3-phosphate) by esterifying an acyl-group to the sn-2 position of the glycerol backbone. Next, magnesium-dependent phosphatidate phosphatase catalyzes the conversion of phosphatidic acid into diacylglycerol. Last, the enzyme diacylglycerol O-acyltransferase synthesizes triacylglycerol from diacylglycerol and a fatty acyl-CoA.

References
PMID 15057822, PMID 22673903

Pathway: De Novo Triacylglycerol Biosynthesis TG(24:0/22:2(13Z,16Z)/24:0) (SMP0170266)